One subsystem of AGORA2 Bacillus cereus BGSC 6E1, a genome-scale metabolic model of Bacillus cereus BGSC 6E1, version 2.01: 10 reactions and 16 genes.

reaction | equation | compartment | EC | gene rule | PMID
glutamate-1-semialdehyde aminotransferase | L-Glutamate 1-semialdehyde <-> 5-Amino-4-oxopentanoate | cytosol | 5.4.3.8 | BCERE0004_RS21745 or BCERE0004_RS02415 | -
Porphobilinogen Synthase | 2 5-Amino-4-oxopentanoate -> 2 H2O + H+ + Porphobilinogen | cytosol | 4.2.1.24 | BCERE0004_RS21750 | -
Hydroxymethylbilane Synthase | H2O + 4 Porphobilinogen -> Hydroxymethylbilane + 4 Ammonium | cytosol | 2.5.1.61, 4.3.1.8 | BCERE0004_RS21760 | -
Uroporphyrinogen-Iii Synthase | Hydroxymethylbilane -> H2O + Uroporphyrinogen III | cytosol | 4.2.1.75 | (BCERE0004_RS21755 or BCERE0004_RS10190 or WP_000992334.1) or (WP_000598114.1 or BCERE0004_RS11085) | -
Uroporphyrinogen Decarboxylase (Uroporphyrinogen Iii) | 4 H+ + Uroporphyrinogen III -> 4 CO2 + Coproporphyrinogen III | cytosol | 4.1.1.37 | BCERE0004_RS05140 | -
Coproporphyrinogen Oxidase (O2 Required) | Coproporphyrinogen III + 2 H+ + O2 -> 2 CO2 + 2 H2O + Protoporphyrinogen IX | cytosol | 1.3.3.3 | BCERE0004_RS21025 | -
protoporphyrin hydrolase | 3 O2 + 2 Protoporphyrinogen IX -> 6 H2O + 2 Protoporphyrin | cytosol | 1.3.3.4 | BCERE0004_RS05130 or BCERE0004_RS11415 | -
Ferrochelatase, Cytosol | Fe2+ + Protoporphyrin -> 2 H+ + Protoheme | cytosol | - | BCERE0004_RS05520 or BCERE0004_RS05135 | -
Heme O synthase | Farnesyl diphosphate + H2O + Protoheme -> Heme O + Diphosphate | cytosol | 2.5.1.- | BCERE0004_RS19105 | -
uroporphyrinogen decarboxylase (uroporphyrinogen I) | UroporphyrinogenI + 4 H+ -> 4 CO2 + Coproporphyrinogen I | cytosol | 4.1.1.37 | BCERE0004_RS05140 | -

Genes: BCERE0004_RS21025, BCERE0004_RS05520, BCERE0004_RS05135, BCERE0004_RS21745, BCERE0004_RS02415, BCERE0004_RS19105, BCERE0004_RS21760, BCERE0004_RS21750, BCERE0004_RS05130, BCERE0004_RS11415, BCERE0004_RS21755, BCERE0004_RS10190, WP_000992334.1, WP_000598114.1, BCERE0004_RS11085, BCERE0004_RS05140

Subsystem: Heme synthesis